Inorganic Ion Transport and Metabolism in Arcanobacterium haemolyticum DSM 20595
Subsystem of EMBL GEMs Arcanobacterium haemolyticum DSM 20595, a genome-scale metabolic model of Arcanobacterium haemolyticum DSM 20595. It holds 24 reactions and 11 genes.
The model file names no subsystems; reactions are grouped by the subsystem or pathway that their identifiers have in BiGG, VMH, KEGG or MetaCyc, so a group may be only a fragment of its pathway.

1. Copper (Cu+2) ABC transporter (periplasm), EC 3.6.3.4
   ATP [cytosol] + Cu2+ [cytosol] + H2O [cytosol] → ADP [cytosol] + H+ [cytosol] + Phosphate [cytosol] + Cu2+ [periplasm]
   Genes: WP_081440815.1

2. Fe-enterobactin transport via ABC system (periplasm), EC 3.6.3.34
   ATP [cytosol] + H2O [cytosol] + Fe-enterobactin [periplasm] → ADP [cytosol] + Fe-enterobactin [cytosol] + H+ [cytosol] + Phosphate [cytosol]

3. Fe-enterobactin reduction (Fe(III)-unloading)
   2 Fe-enterobactin + Reduced FMN → 2 Enterochelin + 2 Fe2+ + FMN + 2 H+  (cytosol)

4. Iron (Fe+2) transport out via proton antiport (periplasm)
   Fe2+ [cytosol] + H+ [periplasm] → H+ [cytosol] + Fe2+ [periplasm]
   Genes: WP_013169804.1

5. Iron (II) transport via ABC system (periplasm)
   ATP [cytosol] + H2O [cytosol] + Fe2+ [periplasm] → ADP [cytosol] + Fe2+ [cytosol] + H+ [cytosol] + Phosphate [cytosol]
   Genes: WP_041640428.1

6. Ferroxidase, EC 1.16.3.1
   4 Fe2+ + 4 H+ + O2 → 4 Fe3+ + 2 H2O  (periplasm)

7. Enterochelin transport (secretion periplasm)
   Enterochelin [periplasm] + H+ [periplasm] → H+ [cytosol] + Enterochelin [extracellular space]

8. Potassium transport in via proton symport (periplasm)
   H+ [periplasm] + Potassium [periplasm] → H+ [cytosol] + Potassium [cytosol]
   Genes: WP_013170006.1

9. Magnesium (Mg+2) ABC transporter (ubtake, periplasm), EC 3.6.3.2
   ATP [cytosol] + H2O [cytosol] + Magnesium [periplasm] → ADP [cytosol] + H+ [cytosol] + Magnesium [cytosol] + Phosphate [cytosol]
   Genes: WP_013170367.1 or WP_013170906.1

10. Sodium proton antiporter (H:NA is 2) (periplasm)
   Sodium [cytosol] + 2 H+ [periplasm] → 2 H+ [cytosol] + Sodium [periplasm]
   Genes: WP_013169676.1

11. Ammonia reversible transport (periplasm)
   Ammonium [periplasm] ⇌ Ammonium [cytosol]
   Genes: none (spontaneous)

12. O2 transport via diffusion (periplasm)
   O2 [periplasm] ⇌ O2 [cytosol]
   Genes: none (spontaneous)

13. Phosphate reversible transport via symport (periplasm)
   H+ [periplasm] + Phosphate [periplasm] ⇌ H+ [cytosol] + Phosphate [cytosol]
   Genes: WP_013169478.1

14. Salmochelin S4 Fe III transport via ABC system periplasm
   ATP [cytosol] + H2O [cytosol] + Salmochelin-S4-Fe-III [periplasm] → ADP [cytosol] + H+ [cytosol] + Phosphate [cytosol] + Salmochelin-S4-Fe-III [cytosol]

15. Salmochelin S4 Fe III reduction Fe III unloading
   Reduced FMN + 2 Salmochelin-S4-Fe-III → 2 Fe2+ + FMN + 2 H+ + 2 Salmochelin-S4  (cytosol)

16. Salmochelin S4 transport secretion periplasm
   H+ [periplasm] + Salmochelin-S4 [periplasm] → H+ [cytosol] + Salmochelin-S4 [extracellular space]

17. Cobalt (Co+2) transport out via proton antiport (periplasm)
   Co2+ [cytosol] + H+ [periplasm] → H+ [cytosol] + Co2+ [periplasm]
   Genes: WP_013169804.1

18. Cobalt transport in via permease (no H+)
   Co2+ [periplasm] → Co2+ [cytosol]

19. Manganese (Mn+2) transport out via proton antiport (periplasm)
   Mn2+ [cytosol] + H+ [periplasm] → H+ [cytosol] + Mn2+ [periplasm]
   Genes: WP_013169804.1

20. Manganese Mn2 transport via ABC system periplasm, EC 3.6.3.35
   ATP [cytosol] + H2O [cytosol] + Mn2+ [periplasm] → ADP [cytosol] + H+ [cytosol] + Mn2+ [cytosol] + Phosphate [cytosol]
   Genes: WP_013169920.1 and WP_049765820.1 and WP_081440818.1

21. Nickle (Ni+2) transport out via proton antiport (periplasm)
   Nickel [cytosol] + H+ [periplasm] → H+ [cytosol] + Nickel [periplasm]
   Genes: WP_013169804.1

22. Nickel (+2) transport in via permease (no H+)
   Nickel [periplasm] → Nickel [cytosol]

23. Zinc (Zn+2) transport out via proton antiport (periplasm)
   Zinc [cytosol] + H+ [periplasm] → H+ [cytosol] + Zinc [periplasm]
   Genes: WP_013169804.1

24. Zinc (Zn+2) transport via ABC system (periplasm), EC 3.6.3.5
   ATP [cytosol] + H2O [cytosol] + Zinc [periplasm] → ADP [cytosol] + H+ [cytosol] + Phosphate [cytosol] + Zinc [cytosol]
   Genes: WP_013169920.1 and WP_049765820.1 and WP_081440818.1

Genes: WP_013169804.1, WP_081440815.1, WP_041640428.1, WP_013170006.1, WP_013170367.1, WP_013170906.1, WP_013169920.1, WP_049765820.1, WP_081440818.1, WP_013169676.1, WP_013169478.1